AGORA2 Escherichia coli PA4: Ubiquinone and other terpenoid-quinone biosynthesis
Organism: Escherichia coli PA4
27 reactions and 17 genes.

1. oxidoreductase (2OMMBOX), EC 1.14.13.-
   2-Octaprenyl-3-methyl-6-methoxy-1,4-benzoquinone + NADPH + O2 => H2O + NADP+ + 2-Octaprenyl-3-methyl-5-hydroxy-6-methoxy-1,4-benzoquinone  (cytosol)
   Genes: 1005489.3.865_16.peg

2. 3-demethylubiquinone-9 3-o-methyltransferase (DMQMT2), EC 2.1.1.64
   S-Adenosyl-L-methionine + 2-Octaprenyl-3-methyl-5-hydroxy-6-methoxy-1,4-benzoquinone <=> S-Adenosyl-L-homocysteine + Ubiquinone-8  (cytosol)
   Genes: 1005489.3.3084_11.peg or 1005489.3.3084_11.peg

3. S-adenosylmethione,2-demthylmenaquinone methyltransferase (menaquinone 7) (AMMQT72)
   S-Adenosyl-L-homocysteine + Menaquinol 7 + NADP+ => 2-Demethylmenaquinone 7 + S-Adenosyl-L-methionine + NADPH  (cytosol)

4. 1,4-dihydroxy-2-naphthoate polyprenyltransferase (DHNAOT7), EC 2.5.1.74
   2-Demethylmenaquinone 7 + CO2 + NADH + Diphosphate => 1,4-Dihydroxy-2-naphthoate + all-trans-Heptaprenyl diphosphate + NAD+  (cytosol)

5. 1,4-dihydroxy-2-naphthoate octaprenyltransferase (DHNAOT)
   1,4-Dihydroxy-2-naphthoate + all-trans-Octaprenyl diphosphate => 2-Demethylmenaquinone 8 + CO2 + H+ + Diphosphate  (cytosol)
   Genes: 1005489.3.4994.peg

6. S-adenosylmethione:2-demthylmenaquinone methyltransferase (menaquinone 8) (AMMQT8r)
   2-Demethylmenaquinone 8 + S-Adenosyl-L-methionine <=> S-Adenosyl-L-homocysteine + H+ + Menaquinone 8  (cytosol)
   Genes: 1005489.3.4867.peg

7. 1,4-dihydroxy-2-naphthoate octaprenyltransferase (DHNAOT4), EC 2.5.1.74
   1,4-Dihydroxy-2-naphthoate + H+ + all-trans-Octaprenyl diphosphate => 2-Demethylmenaquinol 8 + CO2 + Diphosphate  (cytosol)

8. S-adenosylmethione:2-demthylmenaquinole methyltransferase (menaquinone 8) (AMMQLT8), EC 2.1.1.163
   2-Demethylmenaquinol 8 + S-Adenosyl-L-methionine => S-Adenosyl-L-homocysteine + H+ + Menaquinol 8  (cytosol)

9. 3-Dimethylubiquinonol 3-methyltransferase (DMQMT), EC 2.1.1.64
   2-Octaprenyl-3-methyl-5-hydroxy-6-methoxy-1,4-benzoquinol + S-Adenosyl-L-methionine => S-Adenosyl-L-homocysteine + H+ + Ubiquinol-8  (cytosol)

10. 2-octaprenyl-6-hydroxyphenol methylase (OHPHM), EC 2.1.1.222, 2.1.1.64
   2-Octaprenyl-6-hydroxyphenol + S-Adenosyl-L-methionine => 2-Octaprenyl-6-methoxyphenol + S-Adenosyl-L-homocysteine + H+  (cytosol)
   Genes: 1005489.3.3084_11.peg or 1005489.3.3084_11.peg

11. 2-octaprenyl-6-methoxyphenol hydroxylase (2OMPHH), EC 1.14.13.-
   2-Octaprenyl-6-methoxyphenol + O2 => 2-Octaprenyl-6-methoxy-1,4-benzoquinone + H2O  (cytosol)
   Genes: 1005489.3.3834.peg

12. 2-octaprenyl-6-methoxyphenol hydroxylase (anaerobic) (OMPHHX3), EC 1.14.13.-
   2-Octaprenyl-6-methoxyphenol + 2 ATP + 3 H2O + NAD+ => 2-Octaprenyl-6-methoxy-1,4-benzoquinol + 2 ADP + 3 H+ + NADH + 2 phosphate  (cytosol)

13. 2-Octaprenyl-6-methoxy-benzoquinol methylase (OMBZLM), EC 2.1.1.201
   2-Octaprenyl-6-methoxy-1,4-benzoquinol + S-Adenosyl-L-methionine => 2-Octaprenyl-3-methyl-6-methoxy- 1,4-benzoquinol + S-Adenosyl-L-homocysteine + H+  (cytosol)

14. 2-Octaprenyl-3-methyl-6-methoxy-1,4-benzoquinol hydroxylase (anaerobic) (OMMBLHX3), EC 1.14.13.-
   2-Octaprenyl-3-methyl-6-methoxy- 1,4-benzoquinol + 2 ATP + 3 H2O + NAD+ => 2-Octaprenyl-3-methyl-5-hydroxy-6-methoxy-1,4-benzoquinol + 2 ADP + 3 H+ + NADH + 2 phosphate  (cytosol)

15. Chorismate pyruvate lyase (CHRPL), EC 4.1.3.40
   chorismate => 4-hydroxybenzoate + Pyruvate  (cytosol)
   Genes: 1005489.3.5132_1.peg

16. Hydroxybenzoate octaprenyltransferase (HBZOPT), EC 2.5.1.39
   4-hydroxybenzoate + all-trans-Octaprenyl diphosphate => 3-Octaprenyl-4-hydroxybenzoate + Diphosphate  (cytosol)
   Genes: 1005489.3.5133_4.peg

17. Octaprenyl-hydroxybenzoate decarboxylase (OPHBDC), EC 4.1.1.-
   3-Octaprenyl-4-hydroxybenzoate + H+ => 2-Octaprenylphenol + CO2  (cytosol)
   Genes: 1005489.3.4875_6.peg

18. 2-Octaprenylphenol hydroxylase (anaerobic) (OPHHX3)
   2-Octaprenylphenol + 2 ATP + 3 H2O + NAD+ => 2-Octaprenyl-6-hydroxyphenol + 2 ADP + 3 H+ + NADH + 2 phosphate  (cytosol)

19. 2 succinyl 6 hydroxy 2 4 cyclohexadiene 1 carboxylate synthase (2S6HCC), EC 4.2.99.20, 2.2.1.9
   2-Oxoglutarate + H+ + Isochorismate <=> 2-Succinyl-6-hydroxy-2,4-cyclohexadiene-1-carboxylate + CO2 + Pyruvate  (cytosol)

20. O-succinylbenzoate-CoA synthase (SUCBZS), EC 4.2.1.-
   2-Succinyl-6-hydroxy-2,4-cyclohexadiene-1-carboxylate => H2O + o-Succinylbenzoate  (cytosol)
   Genes: 1005489.3.3168.peg

21. o-succinylbenzoate-CoA ligase (SUCBZL), EC 6.2.1.26
   ATP + CoA + o-Succinylbenzoate => AMP + Diphosphate + O-Succinylbenzoyl-CoA  (cytosol)
   Genes: 1005489.3.3167.peg

22. 1,4-dihydroxy-2-naphthoyl-CoA synthase (DHNAS)
   H+ + O-Succinylbenzoyl-CoA => 1,4-Dihydroxy-2-naphthoyl-CoA + H2O  (cytosol)
   Genes: BC47_RS10845

23. 1,4-dihydroxy-2-naphthoyl-CoA hydrolase (NCOAH)
   1,4-Dihydroxy-2-naphthoyl-CoA + H2O => CoA + 1,4-Dihydroxy-2-naphthoate + H+  (cytosol)
   Genes: 1005489.3.2379.peg

24. naphthoate synthase (NPHS), EC 4.1.3.36
   O-Succinylbenzoyl-CoA => CoA + 1,4-Dihydroxy-2-naphthoate  (cytosol)
   Genes: 1005489.3.3169.peg

25. isochorismate synthase (ICHORS), EC 5.4.99.6
   chorismate <=> Isochorismate  (cytosol)
   Genes: 1005489.3.789.peg or 1005489.3.3172.peg

26. 2-succinyl-5-enolpyruvyl-6-hydroxy-3-cyclohexene-1-carboxylic-acid synthase (SEPHCHS), EC 2.2.1.9
   2-Oxoglutarate + H+ + Isochorismate => 2-Succinyl-5-enolpyruvyl-6-hydroxy-3-cyclohexene-1-carboxylate + CO2  (cytosol)
   Genes: 1005489.3.3171.peg

27. 2-succinyl-6-hydroxy-2,4-cyclohexadiene-1-carboxylate synthase (SHCHCS3), EC 4.2.99.20
   2-Succinyl-5-enolpyruvyl-6-hydroxy-3-cyclohexene-1-carboxylate => 2-Succinyl-6-hydroxy-2,4-cyclohexadiene-1-carboxylate + Pyruvate  (cytosol)
   Genes: 1005489.3.3170.peg